Reactions with no subsystem in an organism or community that the file does not name (part 5 of 8)
Subsystem of iBsu1103 (wbryant/incognito), a genome-scale metabolic model of an organism or community that the file does not name. It holds 1437 reactions and 1108 genes.

- 13-methyl-3-hydroxy-tetra-decanoyl-ACP <=> H2O + 13-methyl-trans-tetra-dec-2-enoyl-ACP in the cytosol. 13-methyl-3-hydroxy-tetra-decanoyl-ACP hydro-lyase (EC 4.2.1.0), encoded by peg.3644.
- NADH + H+ + 13-methyl-trans-tetra-dec-2-enoyl-ACP => NAD + 13-methyl-tetra-decanoyl-ACP in the cytosol. 13-methyl-trans-tetra-dec-2-enoyl-ACP:NAD+ oxidoreductase (A-specific) (EC 1.3.1.0), encoded by (peg.1173) or (peg.2682).
- H+ + Malonyl-acyl-carrierprotein- + 13-methyl-tetra-decanoyl-ACP => CO2 + ACP + 15-methyl-3-oxo-hexa-decanoyl-ACP in the cytosol. 13-methyl-tetra-decanoyl-ACP:malonyl-[acyl-carrier-protein] C-acyltransferase (decarboxylating) (EC 2.3.1.0), encoded by (peg.1134 and peg.1135) or (peg.1017 and peg.1135).
- NADPH + H+ + 15-methyl-3-oxo-hexa-decanoyl-ACP <=> NADP + 15-methyl-3-hydroxy-hexa-decanoyl-ACP in the cytosol. 15-methyl-3-oxo-hexa-decanoyl-ACP:NADP+ oxidoreductase (EC 1.1.1.0), encoded by peg.1593.
- 15-methyl-3-hydroxy-hexa-decanoyl-ACP <=> H2O + 15-methyl-trans-hexa-dec-2-enoyl-ACP in the cytosol. 15-methyl-3-hydroxy-hexa-decanoyl-ACP hydro-lyase (EC 4.2.1.0), encoded by peg.3644.
- NADH + H+ + 15-methyl-trans-hexa-dec-2-enoyl-ACP => NAD + 15-methyl-hexa-decanoyl-ACP in the cytosol. 15-methyl-trans-hexa-dec-2-enoyl-ACP:NAD+ oxidoreductase (A-specific) (EC 1.3.1.0), encoded by (peg.1173) or (peg.2682).
- NADPH + H+ + 15-methyl-trans-hexa-dec-2-enoyl-ACP => NADP + 15-methyl-hexa-decanoyl-ACP in the cytosol. 15-methyl-trans-hexa-dec-2-enoyl-ACP:NADP+ oxidoreductase (A-specific) (EC 1.3.1.0), encoded by peg.864.
- NADPH + H+ + 13-methyl-trans-tetra-dec-2-enoyl-ACP => NADP + 13-methyl-tetra-decanoyl-ACP in the cytosol. 13-methyl-trans-tetra-dec-2-enoyl-ACP:NADP+ oxidoreductase (A-specific) (EC 1.3.1.0), encoded by peg.864.
- NADPH + H+ + 11-methyl-trans-dodec-2-enoyl-ACP => NADP + 11-methyl-dodecanoyl-ACP in the cytosol. 11-methyl-trans-dodec-2-enoyl-ACP:NADP+ oxidoreductase (A-specific) (EC 1.3.1.0), encoded by peg.864.
- H+ + Malonyl-acyl-carrierprotein- + 5-methyl-hexanoyl-ACP => CO2 + ACP + 7-methyl-3-oxo-octanoyl-ACP in the cytosol. 5-methyl-hexanoyl-ACP:malonyl-[acyl-carrier-protein] C-acyltransferase (decarboxylating) (EC 2.3.1.0), encoded by (peg.1134 and peg.1135) or (peg.1017 and peg.1135).
- NADPH + H+ + 7-methyl-3-oxo-octanoyl-ACP <=> NADP + 7-methyl-3-hydroxy-octanoyl-ACP in the cytosol. 7-methyl-3-oxo-octanoyl-ACP:NADP+ oxidoreductase (EC 1.1.1.0), encoded by peg.1593.
- 7-methyl-3-hydroxy-octanoyl-ACP <=> H2O + 7-methyl-trans-oct-2-enoyl-ACP in the cytosol. 7-methyl-3-hydroxy-octanoyl-ACP hydro-lyase (EC 4.2.1.0), encoded by peg.3644.
- NADPH + H+ + 7-methyl-trans-oct-2-enoyl-ACP => NADP + 7-methyl-octanoyl-ACP in the cytosol. 7-methyl-trans-oct-2-enoyl-ACP:NADP+ oxidoreductase (A-specific) (EC 1.3.1.0), encoded by peg.864.
- H+ + Malonyl-acyl-carrierprotein- + 7-methyl-octanoyl-ACP => CO2 + ACP + 9-methyl-3-oxo-decanoyl-ACP in the cytosol. 7-methyl-octanoyl-ACP:malonyl-[acyl-carrier-protein] C-acyltransferase (decarboxylating) (EC 2.3.1.0), encoded by (peg.1134 and peg.1135) or (peg.1017 and peg.1135).
- NADPH + H+ + 9-methyl-3-oxo-decanoyl-ACP <=> NADP + 9-methyl-3-hydroxy-decanoyl-ACP in the cytosol. 9-methyl-3-oxo-decanoyl-ACP:NADP+ oxidoreductase (EC 1.1.1.0), encoded by peg.1593.
- 9-methyl-3-hydroxy-decanoyl-ACP <=> H2O + 9-methyl-trans-dec-2-enoyl-ACP in the cytosol. 9-methyl-3-hydroxy-decanoyl-ACP hydro-lyase (EC 4.2.1.0), encoded by peg.3644.
- NADH + H+ + 9-methyl-trans-dec-2-enoyl-ACP => NAD + 9-methyl-decanoyl-ACP in the cytosol. 9-methyl-trans-dec-2-enoyl-ACP:NAD+ oxidoreductase (A-specific) (EC 1.3.1.0), encoded by (peg.1173) or (peg.2682).
- NADPH + H+ + 9-methyl-trans-dec-2-enoyl-ACP => NADP + 9-methyl-decanoyl-ACP in the cytosol. 9-methyl-trans-dec-2-enoyl-ACP:NADP+ oxidoreductase (A-specific) (EC 1.3.1.0), encoded by peg.864.
- NADH + H+ + 7-methyl-trans-oct-2-enoyl-ACP => NAD + 7-methyl-octanoyl-ACP in the cytosol. 7-methyl-trans-oct-2-enoyl-ACP:NAD+ oxidoreductase (A-specific) (EC 1.3.1.0), encoded by (peg.1173) or (peg.2682).
- H+ + Dodecanoyl-ACP + Malonyl-acyl-carrierprotein- => CO2 + 3-oxotetradecanoyl-acp + ACP in the cytosol. dodecanoyl-[acyl-carrier-protein]:malonyl-[acyl-carrier-protein] (EC 2.3.1.41), encoded by (peg.1134 and peg.1135) or (peg.1017 and peg.1135).
- NADP + HMA <=> NADPH + H+ + 3-oxotetradecanoyl-acp in the cytosol. (3R)-3-Hydroxytetradecanoyl-[acyl-carrier-protein]:NADP+ (EC 1.1.1.100), encoded by peg.1593.
- H+ + Octanoyl-ACP + Malonyl-acyl-carrierprotein- => CO2 + 3-oxodecanoyl-acp + ACP in the cytosol. Octanoyl-[acyl-carrier protein]:malonyl-[acyl-carrier-protein] (EC 2.3.1.41), encoded by (peg.1134 and peg.1135) or (peg.1017 and peg.1135).
- NADP + (R)-3-Hydroxydecanoyl-[acyl-carrier protein] <=> NADPH + H+ + 3-oxodecanoyl-acp in the cytosol. (3R)-3-Hydroxydecanoyl-[acyl-carrier-protein]:NADP+ oxidoreductase (EC 1.1.1.100), encoded by peg.1593.
- ATP + H2CO3 + Holo-[carboxylase] <=> ADP + Phosphate + H+ + Carboxybiotin-carboxyl-carrier protein in the cytosol. biotin-carboxyl-carrier-protein:carbon-dioxide ligase (ADP-forming) (EC 6.3.4.14), encoded by peg.2439 and peg.2438 and peg.2248.
- Acetyl-CoA + Lauroyl-CoA <=> CoA + 3-Oxotetradecanoyl-CoA in the cytosol. Lauroyl-CoA:acetyl-CoA C-acyltransferase (EC 2.3.1.16), encoded by (peg.3288) or (peg.1035) or (peg.2421).
- NAD + (S)-3-Hydroxytetradecanoyl-CoA <=> NADH + H+ + 3-Oxotetradecanoyl-CoA in the cytosol. (S)-3-Hydroxytetradecanoyl-CoA:NAD+ oxidoreductase (EC 1.1.1.35), encoded by peg.3289.
- Acetyl-CoA + Propionyl-CoA <=> CoA + 2-Methylacetoacetyl-CoA in the cytosol. Propanoyl-CoA:acetyl-CoA C-acyltransferase (EC 2.3.1.16), encoded by (peg.3288) or (peg.1035) or (peg.2421).
- NAD + 2-methyl-3-hydroxy-butyryl-CoA <=> NADH + H+ + 2-Methylacetoacetyl-CoA in the cytosol. (2S,3S)-3-hydroxy-2-methylbutanoyl-CoA:NAD+ oxidoreductase (EC 1.1.1.35), encoded by peg.3289.
- 2 Acetyl-CoA + Spermine => 2 CoA + 2 H+ + N1,N12-Diacetylspermine in the cytosol. Spermidine acetyltransferase (spermine) (EC 2.3.1.57), encoded by peg.2662.
- H2O + Acetyl-CoA + tetrahydrodipicolinate <=> CoA + L-2-Acetamido-6-oxopimelate in the cytosol. Acetyl-CoA:L-2,3,4,5-tetrahydrodipicolinate N2-acetyltransferase (EC 2.3.1.89), encoded by peg.1420.
- Acetyl-CoA + Dihydrolipoamide <=> CoA + S-Acetyldihydrolipoamide in the cytosol. acetyl-CoA:enzyme N6-(dihydrolipoyl)lysine S-acetyltransferase (EC 2.3.1.12), encoded by peg.1462.
- Acetyl-CoA + Glycine <=> CoA + L-2-Amino-acetoacetate in the cytosol. Succinyl-CoA:glycine C-succinyl-transferase(decarboxylating) (EC 2.3.1.29), encoded by peg.1703.
- H+ + L-2-Amino-acetoacetate => CO2 + Aminoacetone in the cytosol. L-2-amino-3-oxobutanoate decarboxylation (spontaneous), spontaneous (no gene).
- NAD + L-Threonine <=> NADH + H+ + L-2-Amino-acetoacetate in the cytosol. L-Threonine:NAD+ oxidoreductase (EC 1.1.1.103), encoded by peg.1702.
- H2O + Acetyl-CoA + Acetoacetyl-CoA => CoA + H+ + HMG-CoA in the cytosol. (S)-3-Hydroxy-3-methylglutaryl-CoA acetoacetyl-CoA-lyase (EC 2.3.3.10), encoded by peg.1717.
- HMG-CoA <=> H2O + 3-Methylglutaconyl-CoA in the cytosol. (S)-3-Hydroxy-3-methylglutaryl-CoA hydro-lyase (EC 4.2.1.18), encoded by peg.1825.
- ATP + H2CO3 + Dimethylacryloyl-CoA <=> ADP + Phosphate + H+ + 3-Methylglutaconyl-CoA in the cytosol. 3-Methylcrotonoyl-CoA:carbon-dioxide ligase (ADP-forming) (EC 6.4.1.4), encoded by peg.1824 and peg.1827 and peg.1828.
- HMG-CoA <=> Acetyl-CoA + Acetoacetate in the cytosol. (S)-3-Hydroxy-3-methylglutaryl-CoA acetoacetate-lyase (EC 4.1.3.4), encoded by peg.1826.
- Acetyl-CoA + N-Hydroxyarylamine => CoA + N-Acetoxyarylamine in the cytosol. Acetyl-CoA:N-hydroxyarylamine O-acetyltransferase (EC 2.3.1.118), encoded by peg.3479.
- Acetyl-CoA + Butyryl-CoA <=> CoA + 3-Oxohexanoyl-CoA in the cytosol. Acetyl-CoA:acetyl-CoA C-acetyltransferase (EC 2.3.1.9), encoded by (peg.3288) or (peg.1035) or (peg.2421).
- NAD + (S)-Hydroxyhexanoyl-CoA <=> NADH + H+ + 3-Oxohexanoyl-CoA in the cytosol. (S)-Hydroxyhexanoyl-CoA:NAD+ oxidoreductase (EC 1.1.1.35), encoded by peg.3289.
- Acetyl-CoA + Decanoyl-CoA <=> CoA + 3-Oxododecanoyl-CoA in the cytosol. Decanoyl-CoA:acetyl-CoA C-acyltransferase (EC 2.3.1.16), encoded by (peg.3288) or (peg.1035) or (peg.2421).
- NAD + (S)-3-Hydroxydodecanoyl-CoA <=> NADH + H+ + 3-Oxododecanoyl-CoA in the cytosol. (S)-3-Hydroxydodecanoyl-CoA:NAD+ oxidoreductase (EC 1.1.1.35), encoded by peg.3289.
- 2 Acetyl-CoA <=> CoA + Acetoacetyl-CoA in the cytosol. Acetyl-CoA:acetyl-CoA C-acetyltransferase (EC 2.3.1.9), encoded by (peg.1035) or (peg.2421) or (peg.3288).
- NAD + (S)-3-Hydroxybutyryl-CoA <=> NADH + H+ + Acetoacetyl-CoA in the cytosol. (S)-3-Hydroxybutanoyl-CoA:NAD+ oxidoreductase (EC 1.1.1.35), encoded by peg.3289.
- NADP + (S)-3-Hydroxybutyryl-CoA <=> NADPH + H+ + Acetoacetyl-CoA in the cytosol. (S)-3-Hydroxybutanoyl-CoA:NADP+ oxidoreductase (EC 1.1.1.157), encoded by peg.2420.
- Butyryl-CoA + Acetoacetate <=> Butyrate + Acetoacetyl-CoA in the cytosol. Butanoyl-CoA:acetoacetate CoA-transferase (EC 2.8.3.9), encoded by peg.3903 and peg.3904.
- ATP + H+ + Butyrate <=> ADP + Butanoylphosphate in the cytosol. ATP:butyrate 1-phosphotransferase (EC 2.7.2.7), encoded by peg.2411.
- Phosphate + H+ + Butyryl-CoA <=> CoA + Butanoylphosphate in the cytosol. Butanoyl-CoA:orthophosphate butanoyltransferase (EC 2.3.1.19), encoded by peg.2413.
- Acetyl-CoA + Octanoyl-CoA <=> CoA + 3-Oxodecanoyl-CoA in the cytosol. Octanoyl-CoA:acetyl-CoA C-acyltransferase (EC 2.3.1.16), encoded by (peg.3288) or (peg.1035) or (peg.2421).
- NAD + (S)-Hydroxydecanoyl-CoA <=> NADH + H+ + 3-Oxodecanoyl-CoA in the cytosol. (S)-Hydroxydecanoyl-CoA:NAD+ oxidoreductase (EC 1.1.1.35), encoded by peg.3289.
- NAD + (R)-3-Hydroxybutanoate <=> NADH + H+ + Acetoacetate in the cytosol. (R)-3-Hydroxybutanoate:NAD+ oxidoreductase (EC 1.1.1.30), encoded by peg.3902.
- H+ [extracellular] + Acetoacetate [extracellular] <=> H+ [cytosol] + Acetoacetate [cytosol]. acetoacetate transport via proton symport, encoded by (BIOLOGIN) or (OPEN) or (PROBLEM).
- ATP + CoA + H+ + Acetoacetate => PPi + AMP + Acetoacetyl-CoA in the cytosol. Acetoacetate:CoA ligase (AMP-forming) (EC 6.2.1.16), encoded by peg.1829.
- D-fructose-6-phosphate + D-Erythrose4-phosphate => Glyceraldehyde3-phosphate + Sedoheptulose7-phosphate in the cytosol. Sedoheptulose-7-phosphate:D-glyceraldehyde-3-phosphate (EC 2.2.1.2), encoded by peg.3718.
- ATP + Sedoheptulose7-phosphate <=> ADP + Sedoheptulose 1,7-bisphosphate in the cytosol. ATP:Sedoheptulose 7-phosphate 1-phosphotransferase (EC 2.7.1.11), encoded by peg.2922.
- NAD + D-mannitol-1-phosphate <=> NADH + H+ + D-fructose-6-phosphate in the cytosol. D-Mannitol-1-phosphate:NAD+ 5-oxidoreductase (EC 1.1.1.17), encoded by peg.400.
- D-fructose-6-phosphate => D-glucose-6-phosphate in the cytosol. D-Glucose-6-phosphate ketol-isomerase (EC 5.3.1.9), encoded by peg.3138.
- H2O + maltose-6-phosphate <=> D-Glucose + D-glucose-6-phosphate in the cytosol. Maltose-6'-phosphate 6-phosphoglucohydrolase (EC 3.2.1.122), encoded by peg.818.
- H2O + LACT <=> D-Glucose + Galactose in the cytosol. Lactose galactohydrolase (EC 3.2.1.108), encoded by (peg.3419) or (peg.708).
- H2O + Brachiose <=> 2 D-Glucose in the cytosol. Isomaltose 6-alpha-D-glucanohydrolase (EC 3.2.1.10), encoded by (peg.285) or (peg.3462).
- H2O + alpha-Methyl-D-glucoside <=> D-Glucose + Methanol in the cytosol. beta-glucosidase (methyl-alpha-D-glucoside) (EC 3.2.1.21), encoded by (peg.3931) or (peg.342).
- H2O + Sucrose <=> D-Glucose + D-Fructose in the cytosol. alpha-D-Glucoside glucohydrolase (EC 3.2.1.20), encoded by peg.3132.
- H2O + CELB <=> 2 D-Glucose in the cytosol. 1,4-beta-D-Glucan glucohydrolase (EC 3.2.1.74), encoded by (peg.3931) or (peg.342) or (peg.584).
- Phosphate + H+ + TRHL <=> D-Glucose + beta-D-Glucose 1-phosphate in the cytosol. alpha,alpha-Trehalose:orthophosphate beta-D-glucosyltransferase (EC 2.4.1.64), encoded by peg.3463.
- Phosphate + H+ + Maltose <=> D-Glucose + beta-D-Glucose 1-phosphate in the cytosol. Maltose:orthophosphate 1-beta-D-glucosyltransferase (EC 2.4.1.8), encoded by peg.3463.
- H2O + beta-Methylglucoside <=> D-Glucose + Methanol in the cytosol. beta-glucosidase (EC 3.2.1.21), encoded by (peg.3931) or (peg.342).
- H2O + Maltose <=> 2 D-Glucose in the cytosol. alpha-D-Glucoside glucohydrolase (EC 3.2.1.20), encoded by peg.3132.
- H2O + Melibiose <=> D-Glucose + Galactose in the cytosol. alpha-D-Glucoside glucohydrolase (EC 3.2.1.20), encoded by peg.3033.
- D-Glucose [extracellular] + H+ [extracellular] <=> D-Glucose [cytosol] + H+ [cytosol]. D-glucose transport in via proton symport, encoded by (peg.1052) or (peg.393).
- ATP + D-Glucose <=> ADP + D-glucose-6-phosphate in the cytosol. ATP:D-glucose 6-phosphotransferase (EC 2.7.1.1), encoded by peg.2489.
- Glucose-1-phosphate <=> D-glucose-6-phosphate in the cytosol. alpha-D-Glucose 1-phosphate 1,6-phosphomutase (EC 5.4.2.2), encoded by peg.177.
- 2 Phosphate [cytosol] + D-glucose-6-phosphate [extracellular] <=> 2 Phosphate [extracellular] + D-glucose-6-phosphate [cytosol]. Glucose-6-phosphate transport via phosphate antiport, encoded by (BIOLOGIN) or (OPEN) or (PROBLEM).
- H2O + 6-Phosphosucrose <=> D-glucose-6-phosphate + D-Fructose in the cytosol. Sucrose 6-phosphate fructohydrolase (EC 3.2.1.26), encoded by peg.3809.
- H2O + Fructoselysine 6-phosphate <=> L-Lysine + D-glucose-6-phosphate in the cytosol. rxn11511 (EC 3.5.-.-), encoded by peg.3267.
- L-Lysine <=> L-beta-Lysine in the cytosol. L-Lysine 2,3-aminomutase (EC 5.4.3.2), encoded by peg.1973.
- L-Lysine + H+ => CO2 + Cadaverine in the cytosol. L-Lysine carboxy-lyase (EC 4.1.1.18), encoded by (peg.27) or (peg.3470).
- ATP + L-Lysine + H+ + Diisohexadecanoylphosphatidylglycerol => PPi + AMP + Isohexadecanoyllysylphophatidylglycerol in the cytosol. isohexadecanoyl-lysylphosphatidylglycerol synthesis, encoded by (MANUAL) or (OPEN) or (PROBLEM).
- L-Lysine [cytosol] + H+ [extracellular] <=> L-Lysine [extracellular] + H+ [cytosol]. LYSt3r, encoded by peg.1086.
- H2O + Salicin-6P <=> D-glucose-6-phosphate + Saligenin in the cytosol. Salicin 6-phosphate glucohydrolase (EC 3.2.1.86), encoded by peg.4017.
- H2O + Trehalose 6-phosphate <=> D-Glucose + D-glucose-6-phosphate in the cytosol. alpha,alpha-Trehalose-6-phosphate phosphoglucohydrolase (EC 3.2.1.93), encoded by peg.781.
- H2O + cellobiose 6-phoshate <=> D-Glucose + D-glucose-6-phosphate in the cytosol. 6-Phospho-beta-D-glucosyl-(1,4)-D-gluxose glucohydrolase (EC 3.2.1.86), encoded by (peg.3861) or (peg.4017).
- H2O + Amylotriose <=> D-Glucose + Maltose in the cytosol. Maltodextrin glucosidase (maltotriose) (EC 2.4.1.8, 3.2.1.20), encoded by (peg.3462) or (peg.285).
- H2O + Salicin-6P <=> beta-D-Glucose 6-phosphate + Saligenin in the cytosol. Salicin 6-phosphate glucohydrolase (EC 3.2.1.86), encoded by (peg.3861) or (peg.4017).
- beta-D-Glucose 1-phosphate <=> beta-D-Glucose 6-phosphate in the cytosol. beta-D-Glucose 1-phosphate 1,6-phosphomutase (EC 5.4.2.6), encoded by peg.3461.
- beta-D-Glucose 6-phosphate <=> D-fructose-6-phosphate in the cytosol. beta-D-Glucose 6-phosphate ketol-isomerase (EC 5.3.1.9), encoded by peg.3138.
- ATP + D-Fructose <=> ADP + D-fructose-6-phosphate in the cytosol. ATP:D-fructose 6-phosphotransferase (EC 2.7.1.1), encoded by (peg.586) or (peg.617).
- ATP + D-fructose-6-phosphate <=> ADP + D-fructose-1,6-bisphosphate in the cytosol. ATP:D-fructose-6-phosphate 1-phosphotransferase (EC 2.7.1.11), encoded by peg.2922.
- ATP + D-fructose-1-phosphate <=> ADP + D-fructose-1,6-bisphosphate in the cytosol. ATP:D-fructose-1-phosphate 6-phosphotransferase (EC 2.7.1.56), encoded by peg.1441.
- H2O + D-fructose-1,6-bisphosphate => Phosphate + H+ + D-fructose-6-phosphate in the cytosol. D-Fructose-1,6-bisphosphate 1-phosphohydrolase (EC 3.1.3.11), encoded by (peg.3716) or (peg.4025).
- 2 Phosphate [cytosol] + D-fructose-6-phosphate [extracellular] <=> 2 Phosphate [extracellular] + D-fructose-6-phosphate [cytosol]. Fructose-6-phosphate transport via phosphate antiport, encoded by (BIOLOGIN) or (OPEN) or (PROBLEM).
- D-mannose-6-phosphate <=> D-fructose-6-phosphate in the cytosol. D-Mannose-6-phosphate ketol-isomerase (EC 5.3.1.8), encoded by (peg.1203) or (peg.3586) or (peg.587).
- beta-D-Glucose 6-phosphate => D-glucose-6-phosphate in the cytosol. alpha-D-Glucose 6-phosphate ketol-isomerase (EC 5.1.3.15), encoded by peg.3138.
- H+ [extracellular] + Saligenin [extracellular] <=> H+ [cytosol] + Saligenin [cytosol]. 2-(hydroxymethyl)phenol transport in/out via proton symport, encoded by GROWMATCH.
- H2O + Melitose <=> D-Fructose + Melibiose in the cytosol. Raffinose fructohydrolase (EC 3.2.1.26), encoded by peg.3809.
- D-Fructose => D-Glucose in the cytosol. xylose isomerase (EC 5.3.1.5), encoded by peg.1764.
- NAD + Sorbitol <=> NADH + H+ + D-Fructose in the cytosol. D-Glucitol:NAD+ 2-oxidoreductase (EC 1.1.1.14), encoded by peg.615.
- H+ [extracellular] + Melibiose [extracellular] <=> H+ [cytosol] + Melibiose [cytosol]. melibiose transport in via symport, encoded by peg.1232.
- H2O + Manninotriose <=> Galactose + Melibiose in the cytosol. rxn03838 (EC 3.2.1.22), encoded by peg.3033.
- H+ [extracellular] + Galactose [extracellular] <=> H+ [cytosol] + Galactose [cytosol]. D-galactose transport in via proton symport, encoded by peg.3402.
- H2O + Melitose <=> Sucrose + Galactose in the cytosol. Raffinose galactohydrolase (EC 3.2.1.22), encoded by peg.3033.
- Sucrose <=> Palatinose in the cytosol. Sucrose glucosylmutase (EC 5.4.99.11), encoded by GROWMATCH.
- H+ [extracellular] + Palatinose [extracellular] <=> H+ [cytosol] + Palatinose [cytosol]. Palatinose transport in via proton symport, encoded by (BIOLOGIN) or (OPEN) or (PROBLEM).
- ATP + Galactose <=> ADP + D-Galactose 1-phosphate in the cytosol. ATP:D-galactose 1-phosphotransferase (EC 2.7.1.6), encoded by peg.3825.
- UTP + D-Galactose 1-phosphate <=> PPi + UDP-galactose in the cytosol. UTP:alpha-D-hexose-1-phosphate uridylyltransferase (EC 2.7.7.10), encoded by peg.3824.
- H2O + UDP-galactose => UMP + D-Galactose 1-phosphate in the cytosol. UDPgalactose pyrophosphohydrolase (EC 3.6.1.45), encoded by peg.3243.
- UDP-glucose <=> UDP-galactose in the cytosol. UDPglucose 4-epimerase (EC 5.1.3.2), encoded by peg.3891.
- H2O + Stachyose <=> Galactose + Melitose in the cytosol. a-galactosidase (stachyose) (EC 3.2.1.22), encoded by peg.3033.
- H+ [extracellular] + Melitose [extracellular] <=> H+ [cytosol] + Melitose [cytosol]. Raffinose transport in via proton symport, encoded by (BIOLOGIN) or (OPEN) or (PROBLEM).
- NAD + Methanol <=> NADH + Formaldehyde + H+ in the cytosol. methanol:NAD+ oxidoreductase (EC 1.1.1.244), encoded by GROWMATCH.
- O2 + Taurine + FMNH2 => H2O + FMN + Sulfite + Aminoacetaldehyde in the cytosol. FMN-dependent monooxygenase (taurine) (EC 1.14.14.5), encoded by peg.885.
- H2O + NAD + Aminoacetaldehyde <=> NADH + Glycine + 2 H+ in the cytosol. aldehyde dehydrogenase (aminoacetaldehyde, NAD), encoded by (peg.1936) or (peg.3888) or (peg.3991) or (peg.735) or (peg.3801).
- H2O + Glycocholate <=> Glycine + Cholate in the cytosol. Glycocholate amidohydrolase (EC 3.5.1.24), encoded by peg.3959.
- H2O + Glycodeoxycholate <=> Glycine + Deoxycholate in the cytosol. Glycodeoxycholate amidohydrolase (EC 3.5.1.24), encoded by peg.3959.
- Glycine [extracellular] + Na+ [extracellular] <=> Glycine [cytosol] + Na+ [cytosol]. glycine reversible transport via sodium symport, encoded by peg.775.
- Glycine [extracellular] + H+ [extracellular] <=> Glycine [cytosol] + H+ [cytosol]. glycine transport in/out via proton symport (EC 2.A.3.1.-), encoded by (peg.562) or (peg.2712).
- ATP + Glycine + 5-Phosphoribosylamine => ADP + Phosphate + H+ + GAR in the cytosol. 5-Phospho-D-ribosylamine:glycine ligase (ADP-forming) (EC 6.3.4.13), encoded by peg.654.
- H2O + Glycochenodeoxycholate <=> Glycine + Chenodiol in the cytosol. Glycochenodeoxycholate amidohydrolase (EC 3.5.1.24), encoded by peg.3959.
- H2O + O2 + Glycine => NH3 + H2O2 + Glyoxalate in the cytosol. Aminoacetic acid:oxygen oxidoreductase (deaminating) (EC 1.4.3.3), encoded by peg.1168.
- ATP + Glycine + L-Glutamine <=> ADP + Phosphate + H+ + Gly-Gln in the cytosol. L-amino acid ligase (gly-gln), encoded by GROWMATCH.
- O2 + FMNH2 + Isethionate => H2O + FMN + Sulfite + Glycolaldehyde in the cytosol. FMNH2-dependent monooxygenase (EC 1.14.14.5), encoded by peg.885.
- H2O + NAD + Glycolaldehyde <=> NADH + 2 H+ + Glycolate in the cytosol. glycolaldehyde:NAD+ oxidoreductase (EC 1.2.1.21), encoded by (peg.3888) or (peg.3991) or (peg.1936) or (peg.735) or (peg.3801).
- H+ [extracellular] + Glycolate [extracellular] <=> H+ [cytosol] + Glycolate [cytosol]. Glycolate transport via proton symport, encoded by (peg.3425) or (peg.307).
- O2 + Glycolate => H2O2 + Glyoxalate in the cytosol. (S)-2-Hydroxy-acid:oxygen 2-oxidoreductase (EC 1.1.3.15), encoded by peg.2871 and peg.2872.
- H2O + Chloroacetic acid <=> H+ + Cl- + Glycolate in the cytosol. Chloroacetic acid halidohydrolase (EC 3.8.1.2), encoded by peg.2897.
- Dihydroneopterin <=> Glycolaldehyde + 6-hydroxymethyl dihydropterin in the cytosol. 2-Amino-4-hydroxy-6-(D-erythro-1,2,3-trihydroxypropyl)-7,8- (EC 4.1.2.25), encoded by peg.78.
- ATP + 6-hydroxymethyl dihydropterin <=> AMP + 2-Amino-4-hydroxy-6-hydroxymethyl-7-8-dihydropteridinediphosphate in the cytosol. ATP:2-amino-4-hydroxy-6-hydroxymethyl-7,8-dihydropteridine (EC 2.7.6.3), encoded by peg.79.
- ABEE + 2-Amino-4-hydroxy-6-hydroxymethyl-7-8-dihydropteridinediphosphate => PPi + Dihydropteroate in the cytosol. 2-Amino-4-hydroxy-6-hydroxymethyl-7,8-dihydropteridine- (EC 2.5.1.15), encoded by peg.77.
- ABEE + 6-hydroxymethyl dihydropterin <=> H2O + Dihydropteroate in the cytosol. 2-Amino-4-hydroxy-6-hydroxymethyl-7,8-dihydropteridine:4- (EC 2.5.1.15), encoded by peg.77.
- O2 + FMNH2 + ethanesulfonate => H2O + FMN + Acetaldehyde + Sulfite in the cytosol. FMNH2-dependent monooxygenase (ethanesulfonate), encoded by peg.885.
- O2 + FMNH2 + butanesulfonate => H2O + FMN + Sulfite + Butanal in the cytosol. FMNH2-dependent monooxygenase (butanesulfonate) (EC 1.14.14.5), encoded by peg.885.
- NADH + H+ + Butanal <=> NAD + n-Butanol in the cytosol. rxn02527 (EC 1.1.1.-), encoded by peg.3139 and peg.3140.
- H+ [extracellular] + Riboflavin [extracellular] <=> H+ [cytosol] + Riboflavin [cytosol]. riboflavin transport in/out via proton symport, encoded by peg.2309.
- ATP + D-Ribulose <=> ADP + D-Ribulose5-phosphate in the cytosol. ATP:D-ribulose 5-phosphotransferase (EC 2.7.1.16), encoded by peg.2882.
- ribose-5-phosphate <=> D-Ribulose5-phosphate in the cytosol. D-Ribose-5-phosphate ketol-isomerase (EC 5.3.1.6), encoded by peg.3699.
- ATP + GLCN <=> ADP + 6-Phospho-D-gluconate in the cytosol. ATP:D-Gluconate 6-phosphotransferase (EC 2.7.1.12), encoded by peg.4012.
- H+ [extracellular] + Quinol [extracellular] <=> H+ [cytosol] + Quinol [cytosol]. hydroquinone transport in/out via proton symport, encoded by GROWMATCH.
- H+ [extracellular] + D-mannose-6-phosphate [extracellular] <=> H+ [cytosol] + D-mannose-6-phosphate [cytosol]. MAN6P transport in/out via proton symport, encoded by (BIOLOGIN) or (OPEN) or (PROBLEM).
- D-mannose-6-phosphate <=> D-Mannose1-phosphate in the cytosol. D-Mannose 6-phosphate 1,6-phosphomutase (EC 5.4.2.8), encoded by peg.931.
- H+ [extracellular] + D-Mannose1-phosphate [extracellular] <=> H+ [cytosol] + D-Mannose1-phosphate [cytosol]. MAN1P transport in/out via proton symport, encoded by (BIOLOGIN) or (OPEN) or (PROBLEM).
- Succinate + H+ + Cystathionine <=> L-Cysteine + O-Succinyl-L-homoserine in the cytosol. O-Succinyl-L-homoserine succinate-lyase (adding cysteine) (EC 2.5.1.48), encoded by peg.1188.
- H2O + O-Succinyl-L-homoserine => NH3 + Succinate + H+ + 2-Oxobutyrate in the cytosol. O-Succinyl-L-homoserine succinate-lyase (adding cysteine) (EC 2.5.1.48), encoded by peg.1188.
- H2O + N-Succinyl-L-2,6-diaminopimelate <=> Succinate + LL-2,6-Diaminopimelate in the cytosol. N-Succinyl-LL-2,6-diaminoheptanedioate amidohydrolase (EC 3.5.1.18), encoded by (peg.2932) or (peg.3952).
- LL-2,6-Diaminopimelate <=> meso-2,6-Diaminopimelate in the cytosol. LL-2,6-Diaminoheptanedioate 2-epimerase (EC 5.1.1.7), encoded by peg.3223.
- H+ + meso-2,6-Diaminopimelate => CO2 + L-Lysine in the cytosol. meso-2,6-Diaminoheptanedioate carboxy-lyase (EC 4.1.1.20), encoded by peg.2343.
- 0.5 O2 + Phosphate + 2 H+ + 2-Oxobutyrate => H2O + CO2 + Propionyl phosphate in the cytosol. rxn00734, spontaneous (no gene).
- ATP + H+ + Propionate <=> ADP + Propionyl phosphate in the cytosol. ATP:acetate phosphotransferase (EC 2.7.2.1), encoded by peg.2950.
- Phosphate + H+ + Propionyl-CoA <=> CoA + Propionyl phosphate in the cytosol. acetyl-CoA:phosphate acetyltransferase (EC 2.3.1.8), encoded by peg.3772.
- 2-Oxobutyrate + 2-Hydroxyethyl-ThPP <=> TPP + 2-Aceto-2-hydroxybutanoate in the cytosol. (S)-2-Aceto-2-hydroxybutanoate pyruvate-lyase (carboxylating) (EC 2.2.1.6), encoded by peg.2833 and peg.2834.
- TPP + H+ + 3MOP => CO2 + 2-Methyl-1-hydroxybutyl-TPP in the cytosol. rxn07434 (EC 1.2.4.4), encoded by peg.2408 and peg.2409.
- ATP + Thiamin <=> AMP + TPP in the cytosol. ATP:thiamin pyrophosphotransferase (EC 2.7.6.2), encoded by peg.1582.
- TPP + H+ + 4MOP => CO2 + 3-Methyl-1-hydroxybutyl-TPP in the cytosol. rxn07432 (EC 1.2.4.4), encoded by peg.2408 and peg.2409.
- Lipoamide + 3-Methyl-1-hydroxybutyl-TPP <=> TPP + S-(3-Methylbutanoyl)-dihydrolipoamide-E in the cytosol. rxn07433 (EC 1.2.4.4), encoded by peg.2408 and peg.2409.
- ATP + Thiamine phosphate <=> ADP + TPP in the cytosol. ATP:thiamin-phosphate phosphotransferase (EC 2.7.4.16), encoded by peg.590.
- 2-Oxoglutarate + TPP + H+ => CO2 + 3-Carboxy-1-hydroxypropyl-ThPP in the cytosol. 2-Oxoglutarate:Thiamin diphosphate 2-oxidoreductase(decarboxylating (EC 1.2.4.2), encoded by peg.1942.
- Dihydrolipoamide + Isovaleryl-CoA <=> CoA + S-(3-Methylbutanoyl)-dihydrolipoamide-E in the cytosol. 3-methylbutanoyl-CoA:enzyme N6-(dihydrolipoyl)lysine (EC 2.3.1.168), encoded by peg.2407.
- NADPH + H+ + 2-Aceto-2-hydroxybutanoate <=> NADP + 2,3-Dihydroxy-3-methylvalerate in the cytosol. ketol-acid reductoisomerase (2-Acetolactate) (EC 1.1.1.86), encoded by peg.2832.
- 2,3-Dihydroxy-3-methylvalerate => H2O + 3MOP in the cytosol. (R)-2,3-Dihydroxy-3-methylpentanoate hydro-lyase (EC 4.2.1.9), encoded by peg.2193.
- NADH + NH3 + H+ + 3MOP => H2O + NAD + L-Isoleucine in the cytosol. L-Isoleucine:NAD+ oxidoreductase(deaminating) (EC 1.4.1.9), encoded by peg.2412.
- H+ [extracellular] + L-Isoleucine [extracellular] <=> H+ [cytosol] + L-Isoleucine [cytosol]. Branched chain amino acid:H+ symporter (Isoleucine), encoded by (peg.2671 and peg.2672 and peg.2673) or (peg.2963).
- 2,3-Dihydroxy-3-methylvalerate => H2O + (R)-2-Oxo-3-methylpentanoate in the cytosol. dihydroxy-acid dehydratase (2,3-dihydroxy-3-methylpentanoate) (EC 4.2.1.9), encoded by peg.2193.
- NADP + 2,3-Dihydroxy-3-methylvalerate <=> NADPH + H+ + (R)-3-Hydroxy-3-methyl-2-oxopentanoate in the cytosol. (R)-2,3-Dihydroxy-3-methylpentanoate:NADP+ oxidoreductase (EC 1.1.1.86), encoded by peg.2832.
- 2-Aceto-2-hydroxybutanoate <=> (R)-3-Hydroxy-3-methyl-2-oxopentanoate in the cytosol. (S)-2-Aceto-2-hydroxybutanoate:NADP+ oxidoreductase (isomerizing) (EC 1.1.1.86), encoded by peg.2832.
- H2O + Cystathionine => NH3 + Pyruvate + Homocysteine in the cytosol. Cystathionine L-homocysteine-lyase (deaminating) (EC 4.4.1.8), encoded by peg.1189.
- S-Adenosyl-L-methionine + Homocysteine => S-Adenosyl-homocysteine + L-Methionine + H+ in the cytosol. S-Adenosyl-L-methionine:L-homocysteine S-methyltransferase (EC 2.1.1.10), encoded by peg.242.
- L-Serine => NH3 + Pyruvate in the cytosol. L-serine ammonia-lyase (EC 4.3.1.17), encoded by peg.1587 and peg.1588.
- L-Serine + CDP-1,2-diisohexadecanoylglycerol => CMP + H+ + Diisohexadecanoylphosphatidylserine in the cytosol. isohexadecanoyl-CDPdiacylglycerol-serine O-phosphatidyltransferase (EC 2.7.8.8), encoded by peg.228.
- 2 H+ + Diisohexadecanoylphosphatidylserine <=> CO2 + Diisohexadecanoylphosphatidylethanolamine in the cytosol. isohexadecanoyl-phosphatidylserine decarboxylase (EC 4.1.1.65), encoded by peg.230.
- NADP + Pantoate <=> NADPH + H+ + 2-Dehydropantoate in the cytosol. (R)-Pantoate:NADP+ 2-oxidoreductase (EC 1.1.1.169), encoded by (peg.1513) or (peg.1446).
- H2O + IMP <=> FAICAR in the cytosol. IMP 1,2-hydrolase (decyclizing) (EC 3.5.4.10), encoded by peg.653.
- H2O + IMP => Phosphate + H+ + Inosine in the cytosol. Inosine 5'-monophosphate phosphohydrolase (EC 3.1.3.5), encoded by (peg.784) or (peg.733).
- H+ [extracellular] + Inosine [extracellular] <=> H+ [cytosol] + Inosine [cytosol]. INSt2r, encoded by (peg.3876) or (peg.3654).
- H+ [extracellular] + GMP [extracellular] <=> H+ [cytosol] + GMP [cytosol]. GMP transport via proton symport, encoded by (BIOLOGIN) or (OPEN) or (PROBLEM).
- H2O + GMP => Phosphate + H+ + Guanosine in the cytosol. Guanosine 5'-monophosphate phosphohydrolase (EC 3.1.3.5), encoded by (peg.784) or (peg.733).
- H+ [extracellular] + Guanosine [extracellular] <=> H+ [cytosol] + Guanosine [cytosol]. Guanosine ion-coupled transport, encoded by (peg.3876) or (peg.3654).
- ATP + GMP <=> ADP + GDP in the cytosol. ATP:(d)GMP phosphotransferase (EC 2.7.4.8), encoded by peg.1570.
- ATP + NH3 + XMP <=> PPi + AMP + H+ + GMP in the cytosol. Xanthosine-5'-phosphate:ammonia ligase (AMP-forming) (EC 6.3.4.1), encoded by GROWMATCH.
- ATP + PRPP => PPi + Phosphoribosyl-ATP in the cytosol. 1-(5-Phospho-D-ribosyl)-ATP:pyrophosphate phosphoribosyl-transferase (EC 2.4.2.17), encoded by peg.3498 and peg.3499.
- H2O + Phosphoribosyl-ATP => PPi + Phosphoribosyl-AMP in the cytosol. Phosphoribosyl-ATP pyrophosphohydrolase (EC 3.6.1.31), encoded by peg.3492.
- H2O + Phosphoribosyl-AMP <=> phosphoribosylformiminoaicar-phosphate in the cytosol. 1-(5-phospho-D-ribosyl)-AMP 1,6-hydrolase (EC 3.5.4.19), encoded by peg.3492.
- phosphoribosylformiminoaicar-phosphate <=> phosphoribulosylformimino-AICAR-phosphate in the cytosol. N-(5'-Phospho-D-ribosylformimino)-5-amino-1- (EC 5.3.1.16), encoded by peg.3494.
- L-Glutamine + phosphoribulosylformimino-AICAR-phosphate => L-Glutamate + H+ + D-erythro-imidazol-glycerol-phosphate + AICAR in the cytosol. Imidazole-glycerol-3-phosphate synthase (EC 2.4.2.-), encoded by peg.3493 and peg.3495.
- D-erythro-imidazol-glycerol-phosphate => H2O + imidazole acetol-phosphate in the cytosol. D-erythro-1-(Imidazol-4-yl)glycerol 3-phosphate hydro-lyase (EC 4.2.1.19), encoded by peg.3496.
- PRPP + Orotate => PPi + Orotidylic acid in the cytosol. Orotidine-5'-phosphate:pyrophosphate phosphoribosyltransferase (EC 2.4.2.10), encoded by peg.1558.
- H+ + Orotidylic acid => CO2 + UMP in the cytosol. Orotidine-5'-phosphate carboxy-lyase (EC 4.1.1.23), encoded by peg.1557.
- Anthranilate + PRPP => PPi + N-5-phosphoribosyl-anthranilate in the cytosol. N-(5-Phospho-D-ribosyl)anthranilate:pyrophosphate (EC 2.4.2.18), encoded by peg.2271.
- N-5-phosphoribosyl-anthranilate <=> 1-(2-carboxyphenylamino)-1-deoxyribulose 5-phosphate in the cytosol. N-(5-Phospho-beta-D-ribosyl)anthranilate ketol-isomerase (EC 5.3.1.24), encoded by peg.2269.
- H+ + 1-(2-carboxyphenylamino)-1-deoxyribulose 5-phosphate => H2O + CO2 + Indoleglycerol phosphate in the cytosol. 1-(2-Carboxyphenylamino)-1-deoxy-D-ribulose-5-phosphate (EC 4.1.1.48), encoded by peg.2270.
- PRPP + XAN => PPi + XMP in the cytosol. XMP:pyrophosphate phosphoribosyltransferase (EC 2.4.2.8), encoded by (peg.68) or (peg.2212).
- H2O + XMP => Phosphate + H+ + Xanthosine in the cytosol. Xanthosine 5'-phosphate phosphohydrolase (EC 3.1.3.5), encoded by (peg.784) or (peg.733).
- Ribose 1-phosphate <=> ribose-5-phosphate in the cytosol. D-Ribose 1,5-phosphomutase (EC 5.4.2.2), encoded by peg.2355.
- H+ [extracellular] + Adenosine [extracellular] <=> H+ [cytosol] + Adenosine [cytosol]. ADNt2r, encoded by (peg.3876) or (peg.3654).
- NAD + Precorrin 2 <=> NADH + H+ + Sirohydrochlorin in the cytosol. S-Adenosyl-L-methionine:uroporphyrin-III C-methyltransferase (EC 1.3.1.76), encoded by peg.1565.
- 2 H+ + Siroheme <=> Sirohydrochlorin + Fe2+ in the cytosol. S-Adenosyl-L-methionine:uroporphyrin-III C-methyltransferase (EC 4.99.1.4), encoded by peg.1564.
- NADPH + S-Adenosyl-L-methionine + 2dmmq7 => NADP + S-Adenosyl-homocysteine + mql7 in the cytosol. AMMQT7, encoded by peg.2279.
- H+ [cytosol] + 2 Cytochrome c3+ [cytosol] + mql7 [cytosol] <=> 3 H+ [extracellular] + 2 Cytochrome c2+ [cytosol] + Menaquinone 7 [cytosol]. cytochrome-c reductase (menaquinol 7: 3 protons) (EC 1.10.2.2), encoded by peg.2258 and peg.2259 and peg.2260.
- 0.5 O2 [cytosol] + 6 H+ [cytosol] + 2 Cytochrome c2+ [cytosol] <=> H2O [cytosol] + 4 H+ [extracellular] + 2 Cytochrome c3+ [cytosol]. cytochrome-c oxidase (H+/e- = 2) (EC 1.9.3.1), encoded by peg.1491 and peg.1492 and peg.1493 and peg.1494.
- 2 H+ [cytosol] + Nitrate [cytosol] + mql7 [cytosol] <=> H2O [cytosol] + 2 H+ [extracellular] + Nitrite [cytosol] + Menaquinone 7 [cytosol]. nitrate reductase (EC 1.7.99.4), encoded by peg.3732 and peg.3733 and peg.3734 and peg.3735.
- H+ [extracellular] + Nitrite [cytosol] => H+ [cytosol] + Nitrite [extracellular]. nitrite transport out via proton antiport, encoded by peg.3739.
- H+ [extracellular] + Nitrite [extracellular] <=> H+ [cytosol] + Nitrite [cytosol]. nitrite transport in via proton symport, encoded by (peg.3811) or (peg.334).
- 3 NADPH + 5 H+ + Nitrite => 2 H2O + 3 NADP + NH3 in the cytosol. ammonium-hydroxide:NAD(P)+ oxidoreductase (EC 1.7.1.4), encoded by peg.330 and peg.331 and peg.332 and peg.333.